Cardiolipin Biosynthesis CL(20:2(11Z,14Z)/14:0/22:5(7Z,10Z,13Z,16Z,19Z)/16:1(9Z)) (PW304269)

Organism: Mus musculus
Category: Metabolic
Propagated by homology from PW222277

Summary
Cardiolipin (CL) is an important component of the inner mitochondrial membrane where it constitutes about 20% of the total lipid composition. It is essential for the optimal function of numerous enzymes that are involved in mitochondrial energy metabolism (Wikipedia). Cardiolipin biosynthesis occurs mainly in the mitochondria, but there also exists an alternative synthesis route for CDP-diacylglycerol that takes place in the endoplasmic reticulum. This second route may supplement this pathway. All membrane-localized enzymes are coloured dark green in the image. First, dihydroxyacetone phosphate (or glycerone phosphate) from glycolysis is used by the cytosolic enzyme glycerol-3-phosphate dehydrogenase [NAD(+)] to synthesize sn-glycerol 3-phosphate. Second, the mitochondrial outer membrane enzyme glycerol-3-phosphate acyltransferase esterifies an acyl-group to the sn-1 position of sn-glycerol 3-phosphate to form 1-acyl-sn-glycerol 3-phosphate (lysophosphatidic acid or LPA). Third, the enzyme 1-acyl-sn-glycerol-3-phosphate acyltransferase converts LPA into phosphatidic acid (PA or 1,2-diacyl-sn-glycerol 3-phosphate) by esterifying an acyl-group to the sn-2 position of the glycerol backbone. PA is then transferred to the inner mitochondrial membrane to continue cardiolipin synthesis. Fourth, magnesium-dependent phosphatidate cytidylyltransferase catalyzes the conversion of PA into CDP-diacylglycerol. Fifth, CDP-diacylglycerol--glycerol-3-phosphate 3-phosphatidyltransferase synthesizes phosphatidylglycerophosphate (PGP). Sixth, phosphatidylglycerophosphatase and protein-tyrosine phosphatase dephosphorylates PGP to form phosphatidylglycerol (PG). Last, cardiolipin synthase catalyzes the synthesis of cardiolipin by transferring a phosphatidyl group from a second CDP-diacylglycerol to PG. It requires a divalent metal cation cofactor.

Proteins
Glycerol-3-phosphate dehydrogenase [NAD(+)], cytoplasmic (Gpd1, P13707); Glycerol-3-phosphate dehydrogenase [NAD(+)], cytoplasmic (Gpd1, Q5DTS5); 1-Acyl-sn-glycerol-3-phosphate acyltransferase epsilon (Agpat5, Q9D1E8); 1-acyl-sn-glycerol-3-phosphate acyltransferase epsilon (Agpat5, Q8CGN6); Phosphatidate cytidylyltransferase 2 (Cds2, Q99L43); Phosphatidate cytidylyltransferase 2 (Cds2, Q6NSU1); CDP-diacylglycerol--glycerol-3-phosphate 3-phosphatidyltransferase, mitochondrial (Pgs1, Q8BHF7); CDP-diacylglycerol--glycerol-3-phosphate 3-phosphatidyltransferase, mitochondrial (Pgs1, Q8R4R7); Phosphatidylglycerophosphatase and protein-tyrosine phosphatase 1 (Ptpmt1, Q66GT5); Phosphatidylglycerophosphatase and protein-tyrosine phosphatase 1 (Ptpmt1, Q9D622); Glycerol-3-phosphate acyltransferase; Cardiolipin synthase

Genes in the diagram
Gpam, Crls1

Metabolites
CDP-DG(22:5(7Z,10Z,13Z,16Z,19Z)/16:1(9Z)); Coenzyme A; Cytidine monophosphate; Cytidine triphosphate; Dihydroxyacetone phosphate; Eicosadienoyl-CoA; Glycerol 3-phosphate; Hydrogen Ion; LysoPA(20:2(11Z,14Z)/0:0); NAD; NADH; PA(20:2(11Z,14Z)/14:0); PG(16:0/16:0); Phosphate; Pyrophosphate; Tetradecanoyl-CoA ; Water

Reactions among these elements
1. Dihydroxyacetone phosphate + NADH => Glycerol 3-phosphate + NAD; enzyme: Glycerol-3-phosphate dehydrogenase [NAD(+)], cytoplasmic (Gpd1)
2. Eicosadienoyl-CoA + Glycerol 3-phosphate => Coenzyme A + LysoPA(20:2(11Z,14Z)/0:0); enzyme: Glycerol-3-phosphate acyltransferase (Gpam)